mergedModel (LewisLabUCSD/celegans_reconciliation): Histidine metabolism
Organism: Caenorhabditis elegans
5 reactions and 4 genes.

- L-histidine -> Urocanate + Ammonium in the cytosol. L-histidine ammonia-lyase (urocanate-forming), encoded by haly-1. GENE_LIST: haly-1
Equation: [c] : his-L = nh4 + urcan
- H2O + 3 H+ + N-Formimidoyl-L-glutamate -> N-Formyl-L-glutamate + Ammonium in the cytosol. formimidoylglutamate deiminase, encoded by cpin-1. GENE_LIST: cpin-1
Equation: [c] : forglu + (3) h + h2o = Nforglu + nh4
- H2O + N-Formyl-L-glutamate -> Formate + 2 H+ + L-glutamate in the cytosol. N-formylglutamate deformylase, encoded by unknown gene. GENE_LIST:
Equation: [c] : Nforglu + h2o = for + glu-L + (2) h
- H2O + O2 + N-Methylhistamine -> Hydrogen peroxide + 3-Methylimidazole acetaldehyde + Ammonium in the cytosol. N-Methylhistamine:oxygen oxidoreductase (deaminating) (copper-containing), encoded by amx-2. GENE_LIST: amx-2
Equation: [c] : mhista + h2o + o2 = 3mldz + nh4 + h2o2
- H2O + NAD+ + 3-Methylimidazole acetaldehyde <-> 2 H+ + NADH + 3-Methylimidazoleacetic acid in the cytosol. 3-Methylimidazole acetaldehyde:NAD+ oxidoreductase, encoded by alh-5. GENE_LIST: alh-5
Equation: [c] : 3mldz + nad + h2o = 3mlda + nadh + (2) h

Genes: haly-1, cpin-1, amx-2, alh-5